Sulfur cycle - Hypericibacter terrae
KEGG pathway htq01320
Organism: Hypericibacter terrae (Prokaryotes > Bacteria > Alphaproteobacteria > Hypericibacter)
Derived from the reference map by orthology, which does not show that the pathway is active here.
Class: Pathway map

## Assimilatory sulfate reduction, sulfate => H2S (module M00176, partly present)
Step 1: Sulfate => Adenylyl sulfate. ATP + Sulfate <=> Diphosphate + Adenylyl sulfate (R00529, EC 2.7.7.4). Catalysed by bifunctional enzyme CysN/CysC: nodQ (FRZ44_20080); sulfate adenylyltransferase subunit 2: cysD (FRZ44_20070).
Step 2: Adenylyl sulfate => 3'-Phosphoadenylyl sulfate. ATP + Adenylyl sulfate <=> ADP + 3'-Phosphoadenylyl sulfate (R00509, EC 2.7.1.25). Catalysed by bifunctional enzyme CysN/CysC: nodQ.
Step 3: 3'-Phosphoadenylyl sulfate => Sulfite. Thioredoxin + 3'-Phosphoadenylyl sulfate <=> Thioredoxin disulfide + Sulfite + Adenosine 3',5'-bisphosphate (R02021, EC 1.8.4.8). Catalysed by phosphoadenosine phosphosulfate reductase: cysH (FRZ44_45110).
Step 4: Sulfite => Hydrogen sulfide. Hydrogen sulfide + 3 NADP+ + 3 H2O <=> Sulfite + 3 NADPH + 3 H+ (R00858, EC 1.8.1.2). Catalysed by sulfite reductase (NADPH) hemoprotein beta-component: cysI (FRZ44_04080).

## Further reactions
- Hydrogen sulfide => L-Cysteine. O-Acetyl-L-serine + Hydrogen sulfide <=> L-Cysteine + Acetate (R00897, EC 2.5.1.47). Catalysed by cysteine synthase: cysK (FRZ44_15210), cysK2 (FRZ44_23390), FRZ44_53900.

## Modules complete in this genome
- Cysteine biosynthesis, serine => cysteine (M00021)
